Organism: Bos taurus
Category: Metabolic
Propagated by homology from PW024936

Description:
A triglyceride (TG, triacylglycerol, TAG, or triacylglyceride) is an ester derived from glycerol and three fatty acids. Triglycerides are the main constituents of body fat in humans and other animals, as well as vegetable fat. They are also present in the blood to enable the bidirectional transference of adipose fat and blood glucose from the liver, and are a major component of human skin oils. (Wikipedia) De novo biosynthesis of triglycerides is also known as the phosphatidic acid pathway, and it is mainly associated with the liver and adipose tissue. All membrane-localized enzymes are coloured dark green in the image. First, dihydroxyacetone phosphate (or glycerone phosphate) from glycolysis is used by the cytosolic enzyme glycerol-3-phosphate dehydrogenase [NAD(+)] to synthesize sn-glycerol 3-phosphate. Second, the mitochondrial outer membrane enzyme glycerol-3-phosphate acyltransferase esterifies an acyl-group to the sn-1 position of sn-glycerol 3-phosphate to form 1-acyl-sn-glycerol 3-phosphate (lysophosphatidic acid or LPA). The next three steps are localized to the endoplasmic reticulum membrane. The enzyme 1-acyl-sn-glycerol-3-phosphate acyltransferase converts LPA into phosphatidic acid (1,2-diacyl-sn-glycerol 3-phosphate) by esterifying an acyl-group to the sn-2 position of the glycerol backbone. Next, magnesium-dependent phosphatidate phosphatase catalyzes the conversion of phosphatidic acid into diacylglycerol. Last, the enzyme diacylglycerol O-acyltransferase synthesizes triacylglycerol from diacylglycerol and a fatty acyl-CoA.

Proteins:
Glycerol-3-phosphate dehydrogenase [NAD(+)], cytoplasmic (GPD1, Q5EA88)

Metabolites:
Clupanodonoyl-CoA; Coenzyme A; DG(24:1(15Z)/18:3(9Z,12Z,15Z)/0:0); Dihydroxyacetone phosphate; Glycerol 3-phosphate; Hydrogen Ion; LysoPA(24:1(15Z)/0:0); NAD; NADH; Nervonoyl-CoA; PA(24:1(15Z)/18:3(9Z,12Z,15Z)); Phosphate; TG(24:1(15Z)/18:3(9Z,12Z,15Z)/22:5(7Z,10Z,13Z,16Z,19Z)); Water; α-Linolenoyl-CoA

Reactions among these elements:
1. Dihydroxyacetone phosphate + NADH => Glycerol 3-phosphate + NAD; catalysed by Glycerol-3-phosphate dehydrogenase [NAD(+)], cytoplasmic (GPD1)
2. Nervonoyl-CoA + Glycerol 3-phosphate => Coenzyme A + LysoPA(24:1(15Z)/0:0); catalysed by Glycerol-3-phosphate acyltransferase (GNPAT)
3. LysoPA(24:1(15Z)/0:0) + α-Linolenoyl-CoA => Coenzyme A + PA(24:1(15Z)/18:3(9Z,12Z,15Z)); catalysed by 1-Acyl-sn-glycerol-3-phosphate acyltransferase
4. PA(24:1(15Z)/18:3(9Z,12Z,15Z)) + Water => DG(24:1(15Z)/18:3(9Z,12Z,15Z)/0:0) + Phosphate; catalysed by Phosphatidate phosphatase
5. DG(24:1(15Z)/18:3(9Z,12Z,15Z)/0:0) + Clupanodonoyl-CoA => TG(24:1(15Z)/18:3(9Z,12Z,15Z)/22:5(7Z,10Z,13Z,16Z,19Z)) + Coenzyme A; catalysed by Diacylglycerol O-acyltransferase

Pathway: De Novo Triacylglycerol Biosynthesis TG(24:1(15Z)/18:3(9Z,12Z,15Z)/22:5(7Z,10Z,13Z,16Z,19Z)) (PW158231)